O-glycan metabolism in Homo sapiens
Subsystem of blankName (saracardoso/Metabolic_Models), a genome-scale metabolic model of Homo sapiens. It holds 19 reactions and 33 genes.

- [protein] + serine -> [protein]-L-serine + H2O in the cytosol. MAR07197, no gene assigned. Closed in the default model.
- [protein]-L-serine + UDP-N-acetyl-D-galactosamine -> H+ + Tn-antigen + UDP in the Golgi apparatus. MAR07436 (EC 2.4.1.41), encoded by GALNT16 or GALNTL5 or GALNT7 or GALNT18 or GALNT3 or GALNT12 or GALNT8 or GALNT15 or GALNT5 or GALNT6 or GALNT1 or GALNT2 or GALNT13 or GALNT14 or GALNT10 or GALNTL6 or GALNT11 or GALNT9 or GALNT17 or GALNT4 or POC1B-GALNT4. KEGG R05907; MetaNetX MNXR100001, MNXR109937.
- Tn-antigen + UDP-N-acetylglucosamine -> core 3 + H+ + UDP in the Golgi apparatus. MAR07174 (EC 2.4.1.147), encoded by B3GNT6. KEGG R05909; MetaNetX MNXR96855.
- core 3 + UDP-N-acetylglucosamine -> core 4 + H+ + UDP in the Golgi apparatus. MAR07175 (EC 2.4.1.148), encoded by GCNT3 or B3GNT6. KEGG R05915; MetaNetX MNXR96856.
- Tn-antigen + UDP-N-acetylglucosamine -> G00031 + H+ + UDP in the Golgi apparatus. MAR07180 (EC 2.4.1.102), encoded by GCNT3 or GCNT4 or GCNT1. KEGG R05910; MetaNetX MNXR109938.
- G00031 + UDP-galactose -> G00032 + H+ + UDP in the Golgi apparatus. MAR07181 (EC 2.4.1.-), encoded by B4GALT5. KEGG R07628; MetaNetX MNXR111230.
- CMP-N-acetylneuraminate + Tn-antigen -> CMP + H+ + sialyl-Tn antigen in the Golgi apparatus. MAR07183 (EC 2.4.99.3), encoded by ST6GALNAC1. KEGG R05911; MetaNetX MNXR102026.
- Tn-antigen + UDP-galactose -> H+ + T-antigen + UDP in the Golgi apparatus. MAR07438 (EC 2.4.1.122), encoded by C1GALT1 or C1GALT1C1. KEGG R05908; MetaNetX MNXR101800.
- CMP-N-acetylneuraminate + T-antigen -> CMP + H+ + sialyl-T antigen in the Golgi apparatus. MAR07171 (EC 2.4.99.4), encoded by ST3GAL1 or ST3GAL4 or ST3GAL2. KEGG R05913; MetaNetX MNXR104147, MNXR108986. Closed in the default model.
- CMP-N-acetylneuraminate + sialyl-T antigen -> CMP + disialyl-T antigen + H+ in the Golgi apparatus. MAR07172 (EC 2.4.99.3), encoded by ST6GALNAC1. KEGG R05914; MetaNetX MNXR102025, MNXR109939. Closed in the default model.
- T-antigen + UDP-N-acetylglucosamine -> core 2 + H+ + UDP in the Golgi apparatus. MAR07440 (EC 2.4.1.102), encoded by GCNT3 or GCNT4 or GCNT1. MetaNetX MNXR96854.
- core 2 + UDP-N-acetylglucosamine -> glcnac-alpha-1,4-core 2 + H+ + UDP in the Golgi apparatus. MAR08255 (EC 2.4.1.-), encoded by A4GNT. MetaNetX MNXR95131. Closed in the default model.
- T-antigen + UDP-N-acetylglucosamine -> glcnac-alpha-1,4-core 1 + H+ + UDP in the Golgi apparatus. MAR08254 (EC 2.4.1.-), encoded by A4GNT. MetaNetX MNXR95130. Closed in the default model.
- Tn-antigen + UDP-N-acetyl-D-galactosamine -> core 5 + H+ + UDP in the Golgi apparatus. MAR08256, no gene assigned. MetaNetX MNXR96858. Closed in the default model.
- Tn-antigen + UDP-N-acetylglucosamine -> core 6 + H+ + UDP in the Golgi apparatus. MAR08257, encoded by GCNT1. MetaNetX MNXR96859.
- core 6 + UDP-galactose -> F1alpha + H+ + UDP in the Golgi apparatus. MAR08258, no gene assigned. MetaNetX MNXR101801.
- Tn-antigen + UDP-N-acetyl-D-galactosamine -> core 7 + H+ + UDP in the Golgi apparatus. MAR08260, no gene assigned. MetaNetX MNXR96860. Closed in the default model.
- Tn-antigen + UDP-galactose -> core 8 + H+ + UDP in the Golgi apparatus. MAR08261, no gene assigned. MetaNetX MNXR96863. Closed in the default model.
- UDP-N-acetyl-D-galactosamine + Protein-Linked Serine Or Threonine Residue (O-Glycosylation Site) -> H+ + Tn-antigen + UDP in the Golgi apparatus. Galnac Transferase, Golgi Apparatus (EC 2.4.1.41), encoded by GALNT7 or GALNT3 or GALNT12 or GALNT8 or GALNT15 or GALNT5 or GALNT6 or GALNT1 or GALNT2 or GALNT13 or GALNT14 or GALNT10 or GALNT11 or GALNT9 or GALNT4. PMID 10767557, 12417297, 12507512, 12634319, 15147861, 9765313. MetaNetX MNXR100001.

Genes: ST3GAL1, ST3GAL4, ST3GAL2, ST6GALNAC1, B3GNT6, GCNT3, GCNT4, GCNT1, B4GALT5, GALNT16, GALNTL5, GALNT7, GALNT18, GALNT3, GALNT12, GALNT8, GALNT15, GALNT5, GALNT6, GALNT1, GALNT2, GALNT13, GALNT14, GALNT10, GALNTL6, GALNT11, GALNT9, GALNT17, GALNT4, POC1B-GALNT4, C1GALT1, C1GALT1C1, A4GNT